EMBL GEMs Sutterella wadsworthensis 2 1 59BFAA: Oxidative Phosphorylation
Organism: Sutterella wadsworthensis 2 1 59BFAA
14 reactions and 12 genes.
The model file names no subsystems; reactions are grouped by the subsystem or pathway that their identifiers have in BiGG, VMH, KEGG or MetaCyc, so a group may be only a fragment of its pathway.

reaction | equation | compartment | EC | gene rule | PMID
CYTBD: Cytochrome oxidase bd (ubiquinol-8: 2 protons) | 2 H+ [cytosol] + 0.5 O2 [cytosol] + Ubiquinol-8 [cytosol] -> H2O [cytosol] + Ubiquinone-8 [cytosol] + 2 H+ [extracellular space] | several | - | WP_005434197.1 and WP_005434198.1 | -
CYTBDpp: Cytochrome oxidase bd (ubiquinol-8: 2 protons) (periplasm) | 2 H+ [cytosol] + 0.5 O2 [cytosol] + Ubiquinol-8 [cytosol] -> H2O [cytosol] + Ubiquinone-8 [cytosol] + 2 H+ [periplasm] | several | - | WP_005434197.1 and WP_005434198.1 | -
HYD1: Hydrogenase (ubiquinone-8: 2 protons) | 2 H+ [cytosol] + H2 [cytosol] + Ubiquinone-8 [cytosol] -> Ubiquinol-8 [cytosol] + 2 H+ [extracellular space] | several | - | WP_005436805.1 and WP_005436806.1 and WP_005436811.1 | -
HYD1pp: Hydrogenase (ubiquinone-8: 2 protons) (periplasm) | 2 H+ [cytosol] + H2 [cytosol] + Ubiquinone-8 [cytosol] -> Ubiquinol-8 [cytosol] + 2 H+ [periplasm] | several | - | WP_005436805.1 and WP_005436806.1 and WP_005436811.1 | -
NADPHQR2: NADPH Quinone Reductase (Ubiquinone-8) | H+ + Nicotinamide adenine dinucleotide phosphate - reduced + Ubiquinone-8 -> Nicotinamide adenine dinucleotide phosphate + Ubiquinol-8 | cytosol | - | WP_005435468.1 | -
TRDR: Thioredoxin reductase (NADPH) | H+ + Nicotinamide adenine dinucleotide phosphate - reduced + Oxidized thioredoxin -> Nicotinamide adenine dinucleotide phosphate + Reduced thioredoxin | cytosol | 1.8.1.9 | WP_005433794.1 or WP_005433966.1 or WP_005437340.1 or (WP_005437312.1 and WP_005437340.1) | -
CYTBD2pp: Cytochrome oxidase bd (menaquinol-8: 2 protons) (periplasm) | 2 H+ [cytosol] + Menaquinol 8 [cytosol] + 0.5 O2 [cytosol] -> H2O [cytosol] + Menaquinone 8 [cytosol] + 2 H+ [periplasm] | several | - | WP_005434197.1 and WP_005434198.1 | -
HYD2pp: Hydrogenase (menaquinone8: 2 protons) (periplasm) | 2 H+ [cytosol] + H2 [cytosol] + Menaquinone 8 [cytosol] -> Menaquinol 8 [cytosol] + 2 H+ [periplasm] | several | - | WP_005436805.1 and WP_005436806.1 and WP_005436811.1 | -
TMAOR1e: Trimethylamine N-oxide reductase (menaquinol 8) | Menaquinol 8 [cytosol] + H+ [extracellular space] + Trimethylamine N-oxide [extracellular space] -> Menaquinone 8 [cytosol] + H2O [extracellular space] + Trimethylamine [extracellular space] | several | - | WP_005437231.1 and WP_051009027.1 | -
NADPHQR3: NADPH Quinone Reductase (Menaquinone-8) | H+ + Menaquinone 8 + Nicotinamide adenine dinucleotide phosphate - reduced -> Menaquinol 8 + Nicotinamide adenine dinucleotide phosphate | cytosol | - | WP_005435468.1 | -
HYD3: Hydrogenase (Demethylmenaquinone-8: 2 protons) | 2-Demethylmenaquinone 8 [cytosol] + 2 H+ [cytosol] + H2 [cytosol] -> 2-Demethylmenaquinol 8 [cytosol] + 2 H+ [extracellular space] | several | 1.18.99.1 | WP_005436805.1 and WP_005436806.1 and WP_005436811.1 | -
TMAOR2e: Trimethylamine N-oxide reductase (demethylmenaquinol 8) | 2-Demethylmenaquinol 8 [cytosol] + H+ [extracellular space] + Trimethylamine N-oxide [extracellular space] -> 2-Demethylmenaquinone 8 [cytosol] + H2O [extracellular space] + Trimethylamine [extracellular space] | several | - | WP_005437231.1 and WP_051009027.1 | -
HYD3pp: Hydrogenase (Demethylmenaquinone-8: 2 protons) (periplasm) | 2-Demethylmenaquinone 8 [cytosol] + 2 H+ [cytosol] + H2 [cytosol] -> 2-Demethylmenaquinol 8 [cytosol] + 2 H+ [periplasm] | several | 1.18.99.1 | WP_005436805.1 and WP_005436806.1 and WP_005436811.1 | -
NADPHQR4: NADPH Quinone Reductase (2-Demethylmenaquinone-8) | 2-Demethylmenaquinone 8 + H+ + Nicotinamide adenine dinucleotide phosphate - reduced -> 2-Demethylmenaquinol 8 + Nicotinamide adenine dinucleotide phosphate | cytosol | - | WP_005435468.1 | -

Genes: WP_005434197.1, WP_005434198.1, WP_005436805.1, WP_005436806.1, WP_005436811.1, WP_005435468.1, WP_005437231.1, WP_051009027.1, WP_005433794.1, WP_005433966.1, WP_005437340.1, WP_005437312.1